Pyruvate metabolism in Escherichia coli UMN026
Subsystem of KBase model GCF_000026325.1, a genome-scale metabolic model of Escherichia coli UMN026. It holds 14 reactions and 22 genes.
The model file names no subsystems; reactions are grouped by the subsystem or pathway that their identifiers have in BiGG, VMH, KEGG or MetaCyc, so a group may be only a fragment of its pathway.

reaction | equation | compartment | EC | gene rule | PMID
(S)-lactaldehyde:NAD+ oxidoreductase | H2O + NAD + L-Lactaldehyde <-> NADH + 2 H+ + L-Lactate | cytosol | 1.2.1.-, 1.2.1.21, 1.2.1.22 | ECUMN_4103 or ECUMN_1663 | -
(S)-Lactate:ferricytochrome-c 2-oxidoreductase | 2 Cytochrome c3+ + L-Lactate <-> Pyruvate + 2 H+ + 2 Cytochrome c2+ | cytosol | 1.1.2.3 | ECUMN_4120 | -
(R)-Lactate:ferricytochrome-c 2-oxidoreductase | 2 Cytochrome c3+ + D-Lactate <-> Pyruvate + 2 H+ + 2 Cytochrome c2+ | cytosol | 1.1.2.4 | ECUMN_2467 and ECUMN_1647 | -
ATP:pyruvate,water phosphotransferase | H2O + ATP + Pyruvate -> Phosphate + AMP + Phosphoenolpyruvate + 3 H+ | cytosol | 2.7.9.2 | ECUMN_1992 | -
phosphate:oxaloacetate carboxy-lyase (adding phosphate;phosphoenolpyruvate-forming) | Phosphate + Oxaloacetate + H+ <-> H2O + CO2 + Phosphoenolpyruvate | cytosol | 4.1.1.31 | ECUMN_4487 | -
(R)-Lactate:NAD+ oxidoreductase | NAD + D-Lactate <-> NADH + Pyruvate + H+ | cytosol | 1.1.1.28 | ECUMN_2467 and ECUMN_1647 | -
Acetyl-CoA:formate C-acetyltransferase | Acetyl-CoA + Formate <-> CoA + Pyruvate | cytosol | 2.3.1.54 | (ECUMN_4482 and ECUMN_3598 and ECUMN_1096 and ECUMN_1011) or (ECUMN_1095 and ECUMN_4483 and ECUMN_1012) | -
Acetyl phosphate phosphohydrolase | H2O + Acetylphosphate -> Phosphate + Acetate + H+ | cytosol | 3.6.1.7 | ECUMN_1158 | -
(R)-S-Lactoylglutathione hydrolase | H2O + (R)-S-Lactoylglutathione -> GSH + H+ + D-Lactate | cytosol | 3.1.2.6 | ECUMN_0209 | -
(R)-S-Lactoylglutathione methylglyoxal-lyase (isomerizing) | (R)-S-Lactoylglutathione <-> GSH + 2-Oxopropanal | cytosol | 4.4.1.5 | ECUMN_1941 | -
acetyl-CoA:glyoxylate C-acetyltransferase (thioester-hydrolysing, carboxymethyl-forming) | H2O + Acetyl-CoA + Glyoxalate -> CoA + H+ + L-Malate | cytosol | 2.3.3.9, 4.1.3.2 | ECUMN_4540 or ECUMN_3451 | -
(S)-Malate:(acceptor) oxidoreductase | FAD + H+ + L-Malate <-> Oxaloacetate + FADH2 | cytosol | 1.1.5.4 | ECUMN_2546 | -
(S)-malate:NAD+ oxidoreductase (decarboxylating) | NAD + L-Malate -> NADH + CO2 + Pyruvate | cytosol | 1.1.1.38, 1.1.1.39 | ECUMN_1734 | -
(S)-Malate:NADP+ oxidoreductase(oxaloacetate-decarboxylating) | NADP + L-Malate -> NADPH + CO2 + Pyruvate | cytosol | 1.1.1.40 | ECUMN_2775 | -